P2_F9 (Mvgnu/glyclact): Transport, Inner Membrane (part 1 of 2)
Organism: an organism or community that the file does not name
224 reactions and 108 genes.
The model file names no subsystems; reactions are grouped by the subsystem or pathway that their identifiers have in BiGG, VMH, KEGG or MetaCyc, so a group may be only a fragment of its pathway.

reaction | equation | compartment | EC | gene rule | PMID
12DGR140tipp: 1,2 diacylglycerol transport via flipping (periplasm to cytoplasm, n-C14:0) | 1,2-Diacyl-sn-glycerol (ditetradecanoyl, n-C14:0) [periplasm] → 1,2-Diacyl-sn-glycerol (ditetradecanoyl, n-C14:0) [cytosol] | several | - | - | -
12DGR160tipp: 1,2 diacylglycerol transport via flipping (periplasm to cytoplasm, n-C16:0) | 1,2-Diacyl-sn-glycerol (dihexadecanoyl, n-C16:0) [periplasm] → 1,2-Diacyl-sn-glycerol (dihexadecanoyl, n-C16:0) [cytosol] | several | - | - | -
12DGR180tipp: 1,2 diacylglycerol transport via flipping (periplasm to cytoplasm, n-C18:0) | 1,2-Diacyl-sn-glycerol (dioctadecanoyl, n-C18:0) [periplasm] → 1,2-Diacyl-sn-glycerol (dioctadecanoyl, n-C18:0) [cytosol] | several | - | - | -
12DGR181tipp: 1,2 diacylglycerol transport via flipping (periplasm to cytoplasm, n-C18:1) | 1,2-Diacyl-sn-glycerol (dioctadec-11-enoyl, n-C18:1) [periplasm] → 1,2-Diacyl-sn-glycerol (dioctadec-11-enoyl, n-C18:1) [cytosol] | several | - | - | -
13PPDtpp: 1,3-propanediol transporter (facilitated diffusion, periplasm) | 1,3-Propanediol [periplasm] ⇌ 1,3-Propanediol [cytosol] | several | - | - | -
14GLUCANabcpp: 1,4-alpha-D-glucan transport via ABC system (periplasm) | 1,4-alpha-D-glucan [periplasm] + ATP [cytosol] + H2O [cytosol] → 1,4-alpha-D-glucan [cytosol] + ADP [cytosol] + H+ [cytosol] + Phosphate [cytosol] | several | - | MMFFGEPD_03632 | -
25DKGLCNt2rpp: 2 5 diketo D gluconate transport via proton symport  reversible  periplasm | 2,5-diketo-D-gluconate [periplasm] + H+ [periplasm] → 2,5-diketo-D-gluconate [cytosol] + H+ [cytosol] | several | - | - | -
2AGPA141tipp: 2-Acyl-sn-glycero-3-phosphatidate (n-C14:1) transporter via facilitated diffusion (periplasm) | 2-tetradec-7-enoyl-sn-glycerol 3-phosphate [periplasm] → 2-tetradec-7-enoyl-sn-glycerol 3-phosphate [cytosol] | several | - | MMFFGEPD_02201 | -
2AGPA161tipp: 2-Acyl-sn-glycero-3-phosphatidate (n-C16:1) transporter via facilitated diffusion (periplasm) | 2-hexadec-9-enoyl-sn-glycerol 3-phosphate [periplasm] → 2-hexadec-9-enoyl-sn-glycerol 3-phosphate [cytosol] | several | - | MMFFGEPD_02201 | -
2AGPE120tipp: 2-Acyl-sn-glycero-3-phosphoethanolamine (n-C12:0) transporter via facilitated diffusion (periplasm) | 2-Acyl-sn-glycero-3-phosphoethanolamine (n-C12:0) [periplasm] → 2-Acyl-sn-glycero-3-phosphoethanolamine (n-C12:0) [cytosol] | several | - | MMFFGEPD_02201 | -
2AGPE140tipp: 2-Acyl-sn-glycero-3-phosphoethanolamine (n-C14:0) transporter via facilitated diffusion (periplasm) | 2-Acyl-sn-glycero-3-phosphoethanolamine (n-C14:0) [periplasm] → 2-Acyl-sn-glycero-3-phosphoethanolamine (n-C14:0) [cytosol] | several | - | MMFFGEPD_02201 | -
2AGPE141tipp: 2-Acyl-sn-glycero-3-phosphoethanolamine (n-C14:1) transporter via facilitated diffusion (periplasm) | 2-Acyl-sn-glycero-3-phosphoethanolamine (n-C14:1) [periplasm] → 2-Acyl-sn-glycero-3-phosphoethanolamine (n-C14:1) [cytosol] | several | - | MMFFGEPD_02201 | -
2AGPE160tipp: 2-Acyl-sn-glycero-3-phosphoethanolamine (n-C16:0) transporter via facilitated diffusion (periplasm) | 2-Acyl-sn-glycero-3-phosphoethanolamine (n-C16:0) [periplasm] → 2-Acyl-sn-glycero-3-phosphoethanolamine (n-C16:0) [cytosol] | several | - | MMFFGEPD_02201 | -
2AGPE161tipp: 2-Acyl-sn-glycero-3-phosphoethanolamine (n-C16:1) transporter via facilitated diffusion (periplasm) | 2-Acyl-sn-glycero-3-phosphoethanolamine (n-C16:1) [periplasm] → 2-Acyl-sn-glycero-3-phosphoethanolamine (n-C16:1) [cytosol] | several | - | MMFFGEPD_02201 | -
2AGPE180tipp: 2-Acyl-sn-glycero-3-phosphoethanolamine (n-C18:0) transporter via facilitated diffusion (periplasm) | 2-Acyl-sn-glycero-3-phosphoethanolamine (n-C18:0) [periplasm] → 2-Acyl-sn-glycero-3-phosphoethanolamine (n-C18:0) [cytosol] | several | - | MMFFGEPD_02201 | -
2AGPE181tipp: 2-Acyl-sn-glycero-3-phosphoethanolamine (n-C18:1) transporter via facilitated diffusion (periplasm) | 2-Acyl-sn-glycero-3-phosphoethanolamine (n-C18:1) [periplasm] → 2-Acyl-sn-glycero-3-phosphoethanolamine (n-C18:1) [cytosol] | several | - | MMFFGEPD_02201 | -
2AGPG120tipp: 2-Acyl-sn-glycero-3-phosphoglycerol (n-C12:0) transporter via facilitated diffusion (periplasm) | 2-Acyl-sn-glycero-3-phosphoglycerol (n-C12:0) [periplasm] → 2-Acyl-sn-glycero-3-phosphoglycerol (n-C12:0) [cytosol] | several | - | MMFFGEPD_02201 | -
2AGPG140tipp: 2-Acyl-sn-glycero-3-phosphoglycerol (n-C14:0) transporter via facilitated diffusion (periplasm) | 2-Acyl-sn-glycero-3-phosphoglycerol (n-C14:0) [periplasm] → 2-Acyl-sn-glycero-3-phosphoglycerol (n-C14:0) [cytosol] | several | - | MMFFGEPD_02201 | -
2AGPG141tipp: 2-Acyl-sn-glycero-3-phosphoglycerol (n-C14:1) transporter via facilitated diffusion (periplasm) | 2-Acyl-sn-glycero-3-phosphoglycerol (n-C14:1) [periplasm] → 2-Acyl-sn-glycero-3-phosphoglycerol (n-C14:1) [cytosol] | several | - | MMFFGEPD_02201 | -
2AGPG160tipp: 2-Acyl-sn-glycero-3-phosphoglycerol (n-C16:0) transporter via facilitated diffusion (periplasm) | 2-Acyl-sn-glycero-3-phosphoglycerol (n-C16:0) [periplasm] → 2-Acyl-sn-glycero-3-phosphoglycerol (n-C16:0) [cytosol] | several | - | MMFFGEPD_02201 | -
2AGPG161tipp: 2-Acyl-sn-glycero-3-phosphoglycerol (n-C16:1) transporter via facilitated diffusion (periplasm) | 2-Acyl-sn-glycero-3-phosphoglycerol (n-C16:1) [periplasm] → 2-Acyl-sn-glycero-3-phosphoglycerol (n-C16:1) [cytosol] | several | - | MMFFGEPD_02201 | -
2AGPG180tipp: 2-Acyl-sn-glycero-3-phosphoglycerol (n-C18:0) transporter via facilitated diffusion (periplasm) | 2-Acyl-sn-glycero-3-phosphoglycerol (n-C18:0) [periplasm] → 2-Acyl-sn-glycero-3-phosphoglycerol (n-C18:0) [cytosol] | several | - | MMFFGEPD_02201 | -
2AGPG181tipp: 2-Acyl-sn-glycero-3-phosphoglycerol (n-C18:1) transporter via facilitated diffusion (periplasm) | 2-Acyl-sn-glycero-3-phosphoglycerol (n-C18:1) [periplasm] → 2-Acyl-sn-glycero-3-phosphoglycerol (n-C18:1) [cytosol] | several | - | MMFFGEPD_02201 | -
2OBUTt2ipp: 2-oxobutanoate transport out via proton symport (periplasm) | 2-Oxobutanoate [periplasm] + H+ [periplasm] → 2-Oxobutanoate [cytosol] + H+ [cytosol] | several | - | - | -
2PGt6pp: D Glycerate 2 phosphate phosphate antiporter periplasm | D-Glycerate 2-phosphate [periplasm] + Phosphate [cytosol] → D-Glycerate 2-phosphate [cytosol] + Phosphate [periplasm] | several | - | MMFFGEPD_01894 | -
3PGt6pp: 3 Phospho D glycerate phosphate antiporter periplasm | 3-Phospho-D-glycerate [periplasm] + Phosphate [cytosol] → 3-Phospho-D-glycerate [cytosol] + Phosphate [periplasm] | several | - | MMFFGEPD_01894 | -
4HOXPACt2pp_1: 4 hydroxyphenylacetate transport in via proton symport periplasm | 4 Hydroxyphenylacetic acid C8H8O3 [periplasm] + H+ [periplasm] → 4 Hydroxyphenylacetic acid C8H8O3 [cytosol] + H+ [cytosol] | several | - | - | -
ACACt2pp: Acetoacetate transport via proton symport  (periplasm) | Acetoacetate [periplasm] + H+ [periplasm] → Acetoacetate [cytosol] + H+ [cytosol] | several | - | MMFFGEPD_01649 | -
ACNAMt2pp: N-acetylneuraminate proton symport (periplasm) | N-Acetylneuraminate [periplasm] + H+ [periplasm] → N-Acetylneuraminate [cytosol] + H+ [cytosol] | several | - | MMFFGEPD_03162 | -
ACONCt4pp: Citrate transport via sodium symport  periplasm | Cis-Aconitate [periplasm] + Sodium [periplasm] → Cis-Aconitate [cytosol] + Sodium [cytosol] | several | - | MMFFGEPD_04876 | -
ACSERtpp: O-Acetyl-L-serine export via facilitated transport | O-Acetyl-L-serine [cytosol] → O-Acetyl-L-serine [periplasm] | several | - | MMFFGEPD_00895 or MMFFGEPD_01401 or MMFFGEPD_02859 or MMFFGEPD_05986 | -
ACt2rpp: Acetate reversible transport via proton symport (periplasm) | Acetate [periplasm] + H+ [periplasm] → Acetate [cytosol] + H+ [cytosol] | several | - | MMFFGEPD_04256 | -
ADEt2rpp: Adenine transport via proton symport (reversible) (periplasm) | Adenine [periplasm] + H+ [periplasm] → Adenine [cytosol] + H+ [cytosol] | several | - | MMFFGEPD_00290 | -
ADNt2pp: Adenosine transport in via proton symport (periplasm) | Adenosine [periplasm] + H+ [periplasm] → Adenosine [cytosol] + H+ [cytosol] | several | - | MMFFGEPD_02075 | -
AEPabcpp: AEP transport via ABC system periplasm | 2-Aminoethylphosphonate [periplasm] + ATP [cytosol] + H2O [cytosol] → 2-Aminoethylphosphonate [cytosol] + ADP [cytosol] + H+ [cytosol] + Phosphate [cytosol] | several | - | MMFFGEPD_01050 and MMFFGEPD_04960 and MMFFGEPD_04962 | -
AKGt2rpp: 2-oxoglutarate reversible transport via symport (periplasm) | 2-Oxoglutarate [periplasm] + H+ [periplasm] → 2-Oxoglutarate [cytosol] + H+ [cytosol] | several | - | MMFFGEPD_04873 | -
ALAALAabcpp: D-alanyl-D-alanine (DalaDala) transport via ABC system (periplasm) | D-Alanyl-D-alanine [periplasm] + ATP [cytosol] + H2O [cytosol] → ADP [cytosol] + D-Alanyl-D-alanine [cytosol] + H+ [cytosol] + Phosphate [cytosol] | several | - | MMFFGEPD_02512 or MMFFGEPD_03009 or (MMFFGEPD_03009 and MMFFGEPD_05251) or (MMFFGEPD_04493 and MMFFGEPD_05251) or (MMFFGEPD_05250 and MMFFGEPD_05251) or (MMFFGEPD_03009 and MMFFGEPD_05250 and MMFFGEPD_05251) | -
ALLabcpp: D-allose transport via ABC system (periplasm) | D-Allose [periplasm] + ATP [cytosol] + H2O [cytosol] → ADP [cytosol] + D-Allose [cytosol] + H+ [cytosol] + Phosphate [cytosol] | several | - | MMFFGEPD_00649 | -
ARBt3ipp: L-arabinose transport via proton antiport (periplasm) | L-Arabinose [cytosol] + H+ [periplasm] → L-Arabinose [periplasm] + H+ [cytosol] | several | - | MMFFGEPD_02067 or MMFFGEPD_02117 | -
ARGabcpp: L-arginine transport via ABC system (periplasm) | L-Arginine [periplasm] + ATP [cytosol] + H2O [cytosol] → ADP [cytosol] + L-Arginine [cytosol] + H+ [cytosol] + Phosphate [cytosol] | several | 3.6.3.21 | MMFFGEPD_04197 | -
ARGORNt7pp: Arginine/ornithine antiporter (periplasm) | L-Arginine [periplasm] + Ornithine [cytosol] ⇌ L-Arginine [cytosol] + Ornithine [periplasm] | several | - | MMFFGEPD_02996 | -
ORNabcpp: Ornithine transport via ABC system (periplasm) | ATP [cytosol] + H2O [cytosol] + Ornithine [periplasm] → ADP [cytosol] + H+ [cytosol] + Ornithine [cytosol] + Phosphate [cytosol] | several | 3.6.3.21 | MMFFGEPD_04196 | -
ASO3t4pp: Arsenite transporter via sodium antiport (periplasm) | Arsenite [cytosol] + Sodium [periplasm] → Arsenite [periplasm] + Sodium [cytosol] | several | - | MMFFGEPD_00901 | -
ASPt2_3pp: L-asparate transport via proton symport (3 H) (periplasm) | L-Aspartate [periplasm] + 3 H+ [periplasm] → L-Aspartate [cytosol] + 3 H+ [cytosol] | several | - | MMFFGEPD_04177 | -
ASPt2pp: L-aspartate transport in via proton symport (periplasm) | L-Aspartate [periplasm] + H+ [periplasm] → L-Aspartate [cytosol] + H+ [cytosol] | several | - | MMFFGEPD_01310 | -
BALAt2pp: Beta-alanine transport in via proton symport (periplasm) | Beta-Alanine [periplasm] + H+ [periplasm] → Beta-Alanine [cytosol] + H+ [cytosol] | several | - | MMFFGEPD_01789 | -
BHBtpp: Transport of (r)-3-hydroxybutanoate [extraorganism-cytosol](passive) | (R)-3-Hydroxybutanoate [periplasm] + H+ [periplasm] → (R)-3-Hydroxybutanoate [cytosol] + H+ [cytosol] | several | - | MMFFGEPD_03055 | -
RHA40tpp: R 3 Hydroxy acid transport diffusion C40   periplasm | (R)-3-Hydroxybutanoate [periplasm] ⇌ (R)-3-Hydroxybutanoate [cytosol] | several | - | - | -
BTOHt2rpp: Butanol transport via proton symport (periplasm) | Butanol [periplasm] + H+ [periplasm] → Butanol [cytosol] + H+ [cytosol] | several | - | - | -
BUTSO3abcpp: Butanesulfonate transport via ABC system (periplasm) | ATP [cytosol] + Butanesulfonate [periplasm] + H2O [cytosol] → ADP [cytosol] + Butanesulfonate [cytosol] + H+ [cytosol] + Phosphate [cytosol] | several | - | MMFFGEPD_01980 or MMFFGEPD_05514 | -
BUTt2rpp: Butyrate transport via proton symport, reversible (periplasm) | Butyrate (n-C4:0) [periplasm] + H+ [periplasm] → Butyrate (n-C4:0) [cytosol] + H+ [cytosol] | several | - | MMFFGEPD_01649 | -
BZALCt2pp: Benzyl alcohol transport in via proton symport (periplasm) | Benzyl alcohol [periplasm] + H+ [periplasm] → Benzyl alcohol [cytosol] + H+ [cytosol] | several | - | - | -
BZALt2pp: Benzaldehyde transport in via proton symport (periplasm) | Benzaldehyde [periplasm] + H+ [periplasm] → Benzaldehyde [cytosol] + H+ [cytosol] | several | - | - | -
BZt1pp: Benzoate transport in via proton symport (periplasm) | Benzoate [periplasm] + H+ [periplasm] → Benzoate [cytosol] + H+ [cytosol] | several | - | MMFFGEPD_04200 | -
CD2t4pp: Cadmium (Cd+2) transport out via proton antiport (periplasm) | Cadmium [cytosol] + H+ [periplasm] + Potassium [periplasm] → Cadmium [periplasm] + H+ [cytosol] + Potassium [cytosol] | several | - | MMFFGEPD_03484 or MMFFGEPD_03898 or (MMFFGEPD_03484 and MMFFGEPD_05365) or (MMFFGEPD_03898 and MMFFGEPD_05365) | -
CGLYabcpp: L-Cysteinylglycine (Cys-Gly) transport via ABC system (periplasm) | ATP [cytosol] + Cys Gly [periplasm] + H2O [cytosol] → ADP [cytosol] + Cys Gly [cytosol] + H+ [cytosol] + Phosphate [cytosol] | several | - | MMFFGEPD_02512 or (MMFFGEPD_03009 and MMFFGEPD_05251) or (MMFFGEPD_04493 and MMFFGEPD_05251) or (MMFFGEPD_05250 and MMFFGEPD_05251) or (MMFFGEPD_03009 and MMFFGEPD_05250 and MMFFGEPD_05251) | -
CITt4pp_1: Citrate transport via sodium symport  periplasm | Citrate [periplasm] + Sodium [periplasm] → Citrate [cytosol] + Sodium [cytosol] | several | - | MMFFGEPD_04876 | -
CO2tpp: CO2 transporter via diffusion (periplasm) | CO2 [periplasm] ⇌ CO2 [cytosol] | several | - | none (spontaneous) | -
COBALTt4pp: Cobalt transport out via proton antiporter (periplasm) | Co2+ [cytosol] + H+ [periplasm] + Potassium [periplasm] → Co2+ [periplasm] + H+ [cytosol] + Potassium [cytosol] | several | - | MMFFGEPD_03484 or MMFFGEPD_03898 or (MMFFGEPD_03484 and MMFFGEPD_05365) or (MMFFGEPD_03898 and MMFFGEPD_05365) | -
CRTNtpp: Cretinine transport via proton symport  reversible  periplasm | Creatinine [periplasm] + H+ [periplasm] → Creatinine [cytosol] + H+ [cytosol] | several | - | - | -
CUabcpp: Copper transport via ABC system (periplasm) | ATP [cytosol] + Copper [periplasm] + H2O [cytosol] → ADP [cytosol] + Copper [cytosol] + H+ [cytosol] + Phosphate [cytosol] | several | 3.6.3.4 | MMFFGEPD_00788 and MMFFGEPD_04523 | -
CYANt2pp: Cyanate transport via proton symport  periplasm | Hydrogen cyanide [periplasm] + H+ [periplasm] → Hydrogen cyanide [cytosol] + H+ [cytosol] | several | - | - | -
CYTDt2pp: Cytidine transport in via proton symport (periplasm) | Cytidine [periplasm] + H+ [periplasm] → Cytidine [cytosol] + H+ [cytosol] | several | - | MMFFGEPD_02075 | -
DADNt2pp: Deoxyadenosine transport in via proton symport (periplasm) | Deoxyadenosine [periplasm] + H+ [periplasm] → Deoxyadenosine [cytosol] + H+ [cytosol] | several | - | MMFFGEPD_02075 | -
DALAt2pp: D-alanine transport in via proton symport (periplasm) | D-Alanine [periplasm] + H+ [periplasm] → D-Alanine [cytosol] + H+ [cytosol] | several | - | MMFFGEPD_01789 | -
DAPabcpp: M-diaminopimelic acid ABC transport (periplasm) | Meso-2,6-Diaminoheptanedioate [periplasm] + ATP [cytosol] + H2O [cytosol] → Meso-2,6-Diaminoheptanedioate [cytosol] + ADP [cytosol] + H+ [cytosol] + Phosphate [cytosol] | several | - | MMFFGEPD_04196 | -
DCYTt2pp: Deoxycytidine transport in via proton symport (periplasm) | Deoxycytidine [periplasm] + H+ [periplasm] → Deoxycytidine [cytosol] + H+ [cytosol] | several | - | MMFFGEPD_02075 | -
DSERt2pp: D-serine transport in via proton symport (periplasm) | H+ [periplasm] + D-Serine [periplasm] → H+ [cytosol] + D-Serine [cytosol] | several | - | MMFFGEPD_01789 | -
DURIt2pp: Deoxyuridine transport in via proton symport (periplasm) | Deoxyuridine [periplasm] + H+ [periplasm] → Deoxyuridine [cytosol] + H+ [cytosol] | several | - | MMFFGEPD_02075 | -
D_LACt2pp: D-lactate transport via proton symport (periplasm) | H+ [periplasm] + D-Lactate [periplasm] → H+ [cytosol] + D-Lactate [cytosol] | several | - | MMFFGEPD_01927 or MMFFGEPD_03587 | -
ETHSO3abcpp: Ethanesulfonate transport via ABC system (periplasm) | ATP [cytosol] + Ethanesulfonate [periplasm] + H2O [cytosol] → ADP [cytosol] + Ethanesulfonate [cytosol] + H+ [cytosol] + Phosphate [cytosol] | several | - | MMFFGEPD_01980 or MMFFGEPD_05514 | -
ETOHtrpp: Ethanol reversible transport via diffusion (periplasm) | Ethanol [periplasm] ⇌ Ethanol [cytosol] | several | - | none (spontaneous) | -
FACOAL40It2pp: Fatty-acid--CoA ligase (isobutanoate transport via vectoral Co-A coupling) | ATP [cytosol] + CoA [cytosol] + H+ [periplasm] + Isobutyrate [periplasm] → AMP [cytosol] + H+ [cytosol] + Isobutyryl-CoA [cytosol] + Diphosphate [cytosol] | several | - | - | -
FACOAL50It2pp: Fatty-acid--CoA ligase (isovalerate transport via vectoral Co-A coupling) | 3-Methylbutanoic acid [periplasm] + ATP [cytosol] + CoA [cytosol] + H+ [periplasm] → AMP [cytosol] + H+ [cytosol] + Isovaleryl-CoA [cytosol] + Diphosphate [cytosol] | several | - | - | -
FACOAL50t2pp: Fatty-acid--CoA ligase (pentanoate / valerate transport via vectoral Co-A coupling) | ATP [cytosol] + CoA [cytosol] + H+ [periplasm] + Pentanoate [periplasm] → AMP [cytosol] + H+ [cytosol] + Diphosphate [cytosol] + Pentanoyl-CoA [cytosol] | several | - | - | -
FADt: FAD transporter, periplasm | FAD [cytosol] → FAD [periplasm] | several | - | MMFFGEPD_04634 | -
FALDtpp: Formaldehyde transport via diffusion (periplasm) | Formaldehyde [periplasm] ⇌ Formaldehyde [cytosol] | several | - | none (spontaneous) | -
FBACabcpp: Ferribactin  ABC system  cytoplasm to periplasm | ATP [cytosol] + Ferribactin Pputida KT2440 specific [cytosol] + H2O [cytosol] → ADP [cytosol] + Ferribactin Pputida KT2440 specific [periplasm] + H+ [cytosol] + Phosphate [cytosol] | several | - | MMFFGEPD_04526 | -
FE3Gabcpp: Iron (III) transport via ABC system (GTP) (periplasm) | Iron (Fe3+) [periplasm] + GTP [cytosol] + H2O [cytosol] → Iron (Fe3+) [cytosol] + GDP [cytosol] + H+ [cytosol] + Phosphate [cytosol] | several | - | MMFFGEPD_01236 | -
FEENTERtpp: Enterochelin transport (secretion) | Enterochelin [cytosol] + H+ [periplasm] → Enterochelin [periplasm] + H+ [cytosol] | several | - | MMFFGEPD_01113 or MMFFGEPD_04162 | -
FMNt: FMN transporter, periplasm | FMN C17H19N4O9P [cytosol] → FMN C17H19N4O9P [periplasm] | several | - | MMFFGEPD_04634 | -
FORtppi: Formate transport via diffusion (cytoplasm to periplasm) | Formate [cytosol] → Formate [periplasm] | several | - | - | -
OXFOt4pp: Oxalate:Formate antiporter (periplasm) | Formate [cytosol] + Oxalate [periplasm] ⇌ Formate [periplasm] + Oxalate [cytosol] | several | - | MMFFGEPD_02931 | -
FUMt2_3pp: Fumarate transport via proton symport (3 H) (periplasm) | Fumarate [periplasm] + 3 H+ [periplasm] → Fumarate [cytosol] + 3 H+ [cytosol] | several | - | MMFFGEPD_04177 | -
SUCFUMtpp: Succinate:fumarate antiporter (periplasm) | Fumarate [periplasm] + Succinate [cytosol] ⇌ Fumarate [cytosol] + Succinate [periplasm] | several | - | MMFFGEPD_04177 | -
SUCCt2_2pp: Succinate transport via proton symport (2 H) (periplasm) | 2 H+ [periplasm] + Succinate [periplasm] → 2 H+ [cytosol] + Succinate [cytosol] | several | - | MMFFGEPD_04256 | -
SUCMALtpp: Succinate:malate antiporter (periplasm) | L-Malate [periplasm] + Succinate [cytosol] ⇌ L-Malate [cytosol] + Succinate [periplasm] | several | - | - | -
SUCCt2_3pp: Succintate transport via proton symport (3 H) (periplasm) | 3 H+ [periplasm] + Succinate [periplasm] → 3 H+ [cytosol] + Succinate [cytosol] | several | - | MMFFGEPD_04177 | -
G3PCabcpp: Sn-glycerol-3-phosphocholine transport via ABC system (periplasm) | ATP [cytosol] + Sn-Glycero-3-phosphocholine [periplasm] + H2O [cytosol] → ADP [cytosol] + Sn-Glycero-3-phosphocholine [cytosol] + H+ [cytosol] + Phosphate [cytosol] | several | - | MMFFGEPD_03632 | -
G3PEabcpp: Sn-glycerol-3-phosphoethanolamine transport via ABC system (periplasm) | ATP [cytosol] + Sn-Glycero-3-phosphoethanolamine [periplasm] + H2O [cytosol] → ADP [cytosol] + Sn-Glycero-3-phosphoethanolamine [cytosol] + H+ [cytosol] + Phosphate [cytosol] | several | - | MMFFGEPD_03632 | -
G3PGabcpp: Sn-glycerol-3-phosphoglycerol transport via ABC system (periplasm) | ATP [cytosol] + Glycerophosphoglycerol [periplasm] + H2O [cytosol] → ADP [cytosol] + Glycerophosphoglycerol [cytosol] + H+ [cytosol] + Phosphate [cytosol] | several | - | MMFFGEPD_03632 | -
G3PIabcpp: Sn-glycerol-3-phosphoethanolamine transport via ABC system (periplasm) | ATP [cytosol] + Sn-Glycero-3-phospho-1-inositol [periplasm] + H2O [cytosol] → ADP [cytosol] + Sn-Glycero-3-phospho-1-inositol [cytosol] + H+ [cytosol] + Phosphate [cytosol] | several | - | MMFFGEPD_03632 | -
G3PSabcpp: Sn-glycerol-3-phosphoserine transport via ABC system (periplasm) | ATP [cytosol] + Glycerophosphoserine [periplasm] + H2O [cytosol] → ADP [cytosol] + Glycerophosphoserine [cytosol] + H+ [cytosol] + Phosphate [cytosol] | several | - | MMFFGEPD_03632 | -
GALCTt2rpp: D-galactarte transport via proton symport, reversible (periplasm) | D-Galactarate [periplasm] + H+ [periplasm] → D-Galactarate [cytosol] + H+ [cytosol] | several | - | MMFFGEPD_01822 | -
GALURt2rpp: D-galacturonate transport via proton symport, reversible (periplasm) | D-Galacturonate [periplasm] + H+ [periplasm] → D-Galacturonate [cytosol] + H+ [cytosol] | several | - | - | -
GALabcpp: D-galactose transport via ABC system (periplasm) | ATP [cytosol] + D-Galactose [periplasm] + H2O [cytosol] → ADP [cytosol] + D-Galactose [cytosol] + H+ [cytosol] + Phosphate [cytosol] | several | 3.6.3.17 | MMFFGEPD_00648 or MMFFGEPD_00649 | -
GLCNt2rpp: D-gluconate transport via proton symport, reversible (periplasm) | D-Gluconate [periplasm] + H+ [periplasm] → D-Gluconate [cytosol] + H+ [cytosol] | several | - | MMFFGEPD_03006 | -
GLCRt2rpp: D-glucarate transport via proton symport, reversible (periplasm) | D-Glucarate [periplasm] + H+ [periplasm] → D-Glucarate [cytosol] + H+ [cytosol] | several | - | MMFFGEPD_01822 | -
GLCabcpp: D-glucose transport via ABC system (periplasm) | ATP [cytosol] + D-Glucose [periplasm] + H2O [cytosol] → ADP [cytosol] + D-Glucose [cytosol] + H+ [cytosol] + Phosphate [cytosol] | several | 3.6.3.17 | MMFFGEPD_00648 or MMFFGEPD_03632 | -
GLNabcpp: L-glutamine transport via ABC system (periplasm) | ATP [cytosol] + L-Glutamine [periplasm] + H2O [cytosol] → ADP [cytosol] + L-Glutamine [cytosol] + H+ [cytosol] + Phosphate [cytosol] | several | 3.6.3.21 | MMFFGEPD_04197 | -
GLUTARt2rpp: Glutarate reversible transport via symport  periplasm | Glutarate [periplasm] + H+ [periplasm] → Glutarate [cytosol] + H+ [cytosol] | several | - | MMFFGEPD_04873 | -
GLUt2rpp: L-glutamate transport via proton symport, reversible (periplasm) | L-Glutamate [periplasm] + H+ [periplasm] → L-Glutamate [cytosol] + H+ [cytosol] | several | - | MMFFGEPD_01310 or MMFFGEPD_05028 | -
GLYC3Pabcpp: Sn-Glycerol 3-phosphate transport via ABC system (periplasm) | ATP [cytosol] + Glycerol 3-phosphate [periplasm] + H2O [cytosol] → ADP [cytosol] + Glycerol 3-phosphate [cytosol] + H+ [cytosol] + Phosphate [cytosol] | several | 3.6.3.20 | MMFFGEPD_03632 | -
GLYCLTt2rpp: Glycolate transport via proton symport, reversible (periplasm) | Glycolate [periplasm] + H+ [periplasm] → Glycolate [cytosol] + H+ [cytosol] | several | - | MMFFGEPD_01927 or MMFFGEPD_03587 | -
GLYCtpp: Glycerol transport via channel (periplasm) | Glycerol [cytosol] ⇌ Glycerol [periplasm] | several | - | none (spontaneous) | -
GLYt2pp: Glycine transport in via proton symport (periplasm) | Glycine [periplasm] + H+ [periplasm] → Glycine [cytosol] + H+ [cytosol] | several | - | MMFFGEPD_01789 | -
GUAt2pp: Guanine transport in via proton symport (periplasm) | Guanine [periplasm] + H+ [periplasm] → Guanine [cytosol] + H+ [cytosol] | several | - | MMFFGEPD_00290 | -
GUAtpp: Guanine transport via diffusion (periplasm) | Guanine [periplasm] ⇌ Guanine [cytosol] | several | - | - | -
H2CO3_NAt_syn: Bicarbonate transport (Na/HCO3 cotransport periplasme) | Bicarbonate [periplasm] + Sodium [periplasm] → Bicarbonate [cytosol] + Sodium [cytosol] | several | - | MMFFGEPD_04833 | -
H2Otpp: H2O transport via diffusion (periplasm) | H2O [periplasm] ⇌ H2O [cytosol] | several | - | MMFFGEPD_04788 (can also be spontaneous) | -
HEXt2rpp: Hexanoate transport via proton symport, reversible (periplasm) | H+ [periplasm] + Hexanoate (n-C6:0) [periplasm] → H+ [cytosol] + Hexanoate (n-C6:0) [cytosol] | several | - | MMFFGEPD_01649 | -
HXANt2pp: Hypoxanthine transport in via proton symport (periplasm) | H+ [periplasm] + Hypoxanthine [periplasm] → H+ [cytosol] + Hypoxanthine [cytosol] | several | - | MMFFGEPD_00290 | -
HYXNtpp: Hypoxanthine transport (periplasm) | Hypoxanthine [periplasm] ⇌ Hypoxanthine [cytosol] | several | - | - | -
ICITt4pp: Citrate transport via sodium symport  periplasm | Isocitrate [periplasm] + Sodium [periplasm] → Isocitrate [cytosol] + Sodium [cytosol] | several | - | MMFFGEPD_04876 | -
INSt2pp: Inosine transport in via proton symport (periplasm) | H+ [periplasm] + Inosine [periplasm] → H+ [cytosol] + Inosine [cytosol] | several | - | MMFFGEPD_02075 | -
ISETACabcpp: Isethionate transport via ABC system (periplasm) | ATP [cytosol] + H2O [cytosol] + Isethionic acid [periplasm] → ADP [cytosol] + H+ [cytosol] + Isethionic acid [cytosol] + Phosphate [cytosol] | several | - | MMFFGEPD_01980 or MMFFGEPD_05514 | -
LCTSt3ipp: Lactose transport via proton aniport (periplasm) | H+ [periplasm] + Lactose [cytosol] → H+ [cytosol] + Lactose [periplasm] | several | - | MMFFGEPD_02067 or MMFFGEPD_02117 | -
LCYSTabcpp: L-cysteate transport via ABC system (periplasm) | L-Cysteate [periplasm] + ATP [cytosol] + H2O [cytosol] → L-Cysteate [cytosol] + ADP [cytosol] + H+ [cytosol] + Phosphate [cytosol] | several | - | MMFFGEPD_05514 | -
L_LACt2rpp: L-lactate reversible transport via proton symport (periplasm) | H+ [periplasm] + L-Lactate [periplasm] → H+ [cytosol] + L-Lactate [cytosol] | several | - | MMFFGEPD_01927 or MMFFGEPD_03587 | -
MALTHXabcpp: Maltohexaose transport via ABC system (periplasm) | ATP [cytosol] + H2O [cytosol] + Maltohexaose [periplasm] → ADP [cytosol] + H+ [cytosol] + Maltohexaose [cytosol] + Phosphate [cytosol] | several | - | MMFFGEPD_03632 | -
MALTabcpp: Maltose transport via ABC system (periplasm) | ATP [cytosol] + H2O [cytosol] + Maltose [periplasm] → ADP [cytosol] + H+ [cytosol] + Maltose [cytosol] + Phosphate [cytosol] | several | 3.6.3.19 | MMFFGEPD_03632 | -
MALt2_3pp: Malate transport via proton symport (3 H) (periplasm) | 3 H+ [periplasm] + L-Malate [periplasm] → 3 H+ [cytosol] + L-Malate [cytosol] | several | - | MMFFGEPD_04177 | -
MEOHtrpp: Methanol reversible transport via diffusion (periplasm) | Methanol [periplasm] ⇌ Methanol [cytosol] | several | - | none (spontaneous) | -
METDabcpp: D-methionine transport via ABC system (periplasm) | ATP [cytosol] + H2O [cytosol] + D-Methionine [periplasm] → ADP [cytosol] + H+ [cytosol] + D-Methionine [cytosol] + Phosphate [cytosol] | several | - | MMFFGEPD_01974 or MMFFGEPD_05735 or (MMFFGEPD_05200 and MMFFGEPD_05735) or (MMFFGEPD_05198 and MMFFGEPD_05200 and MMFFGEPD_05735) | -